Metabolic pathways - Sediminibacillus dalangtanensis (part 6 of 7)
KEGG pathway sedd01100
Organism: Sediminibacillus dalangtanensis (Prokaryotes > Bacteria > Bacilli > Sediminibacillus)
The steps and any description are KEGG's general ones. This genome's genes are matched to them by orthology.

Further reactions:
* CMP <=> Cytidine. UTP + Cytidine <=> UDP + CMP (R00516). Catalysed by uridine kinase: ERJ70_11765.
* CMP <=> Cytidine. GTP + Cytidine <=> GDP + CMP (R00517, EC 2.7.1.48). Catalysed by uridine kinase: ERJ70_11765.
* CMP <=> Cytidine. dATP + Cytidine <=> dADP + CMP (R01548). Catalysed by uridine kinase: ERJ70_11765.
* CMP <=> Cytidine. dGTP + Cytidine <=> dGDP + CMP (R02091). Catalysed by uridine kinase: ERJ70_11765.
* CMP <=> Cytidine. dCTP + Cytidine <=> dCDP + CMP (R02371). Catalysed by uridine kinase: ERJ70_11765.
* CMP <=> Cytidine. dUTP + Cytidine <=> dUDP + CMP (R02372). Catalysed by uridine kinase: ERJ70_11765.
* CDP <=> CMP. ATP + CMP <=> ADP + CDP (R00512, EC 2.7.4.25). Catalysed by CMP/dCMP kinase: ERJ70_10385.
* dUDP <=> dUMP. ATP + dUMP <=> ADP + dUDP (R02098, EC 2.7.4.9). Catalysed by dTMP kinase: ERJ70_19300.
* dUMP <=> dCMP. dCMP + H2O <=> dUMP + Ammonia (R01663, EC 3.5.4.12). Catalysed by dCMP deaminase: ERJ70_11645.
* D-Lysine <=> 6-Amino-2-oxohexanoate. D-Lysine + 2-Oxo acid <=> 6-Amino-2-oxohexanoate + D-Amino acid (R02851, EC 2.6.1.21). Catalysed by D-alanine transaminase: dat.
* L-Serine <=> D-Serine (R00589, EC 5.1.1.10). Catalysed by amino-acid racemase: ERJ70_02335.
* D-Serine <=> Pyruvate. D-Serine <=> Pyruvate + Ammonia (R00221, EC 4.3.1.18). Catalysed by D-serine dehydratase: ERJ70_06655.
* L-Serine <=> Dehydroalanine. L-Serine <=> Dehydroalanine + H2O (R00590, EC 4.3.1.17). Catalysed by L-serine dehydratase: sdaAB, sdaAA.
* L-Serine <=> 5,10-Methylenetetrahydromethanopterin. L-Serine + 5,6,7,8-Tetrahydromethanopterin <=> 5,10-Methylenetetrahydromethanopterin + Glycine + H2O (R09099, EC 2.1.2.1). Catalysed by glycine hydroxymethyltransferase: ERJ70_17195.
* Chitobiose <=> N-Acetyl-D-glucosamine. Chitobiose + H2O <=> 2 N-Acetyl-D-glucosamine (R00022, EC 3.2.1.52). Catalysed by beta-N-acetylhexosaminidase: nagZ (ERJ70_07250), ERJ70_15860.
* Uroporphyrinogen I <=> Coproporphyrinogen I. Uroporphyrinogen I <=> Coproporphyrinogen I + 4 CO2 (R04972, EC 4.1.1.37). Catalysed by uroporphyrinogen decarboxylase: hemE.
* Heme <=> Heme O. Heme + H2O + trans,trans-Farnesyl diphosphate <=> Heme O + Diphosphate (R07411, EC 2.5.1.141). Catalysed by heme o synthase: ERJ70_08265.
* Hydroxyproline <=> L-1-Pyrroline-3-hydroxy-5-carboxylate. Hydroxyproline + NAD+ <=> L-1-Pyrroline-3-hydroxy-5-carboxylate + NADH + H+ (R03291, EC 1.5.1.2). Catalysed by pyrroline-5-carboxylate reductase: ERJ70_00990, proC.
* Hydroxyproline <=> L-1-Pyrroline-3-hydroxy-5-carboxylate. Hydroxyproline + NADP+ <=> L-1-Pyrroline-3-hydroxy-5-carboxylate + NADPH + H+ (R03293, EC 1.5.1.2). Catalysed by pyrroline-5-carboxylate reductase: ERJ70_00990, proC.
* alpha-D-Ribose 1-phosphate <=> D-Ribose 5-phosphate (R01057, EC 5.4.2.2, 5.4.2.7). Catalysed by phosphoglucomutase: ERJ70_17590; phosphopentomutase: deoB (ERJ70_10650).
* UMP <=> UTP. UTP + H2O <=> UMP + Diphosphate (R00662, EC 3.6.1.-). Catalysed by nucleoside triphosphate pyrophosphatase: ERJ70_12060.
* UMP <=> Uridine. UMP + H2O <=> Uridine + Orthophosphate (R00963, EC 3.1.3.5). Catalysed by 5'-nucleotidase: ERJ70_16640.
* UMP <=> Uracil. UMP + Diphosphate <=> Uracil + 5-Phospho-alpha-D-ribose 1-diphosphate (R00966, EC 2.4.2.9). Catalysed by uracil phosphoribosyltransferase: ERJ70_17180; pyrimidine operon attenuation protein / uracil phosphoribosyltransferase: pyrR (ERJ70_08565).
* UMP <=> Uridine. UTP + Uridine <=> UDP + UMP (R00967). Catalysed by uridine kinase: ERJ70_11765.
* UMP <=> Uridine. GTP + Uridine <=> GDP + UMP (R00968, EC 2.7.1.48). Catalysed by uridine kinase: ERJ70_11765.
* UMP <=> Uridine. ITP + Uridine <=> IDP + UMP (R00970). Catalysed by uridine kinase: ERJ70_11765.
* UMP <=> Uridine. dGTP + Uridine <=> dGDP + UMP (R01880). Catalysed by uridine kinase: ERJ70_11765.
* UMP <=> Uridine. dTTP + Uridine <=> dTDP + UMP (R02097). Catalysed by uridine kinase: ERJ70_11765.
* UMP <=> Uridine. dCTP + Uridine <=> dCDP + UMP (R02327). Catalysed by uridine kinase: ERJ70_11765.
* UMP <=> Uridine. dUTP + Uridine <=> dUDP + UMP (R02332). Catalysed by uridine kinase: ERJ70_11765.
* Thiamin diphosphate <=> Thiamin monophosphate. Thiamin diphosphate + H2O <=> Thiamin monophosphate + Orthophosphate (R00615, EC 3.6.1.-). Catalysed by ribosome biogenesis GTPase / thiamine phosphate phosphatase: rsgA.
* Thiamin diphosphate <=> Thiamin triphosphate. Thiamin diphosphate + ADP <=> Thiamin triphosphate + AMP (R11319, EC 2.7.4.3). Catalysed by adenylate kinase: ERJ70_00220.
* Inositol 1-phosphate <=> myo-Inositol. Inositol 1-phosphate + H2O <=> myo-Inositol + Orthophosphate (R01185, EC 3.1.3.25). Catalysed by myo-inositol-1(or 4)-monophosphatase: ERJ70_08215.
* 5-Deoxy-D-glucuronate <=> 2-Deoxy-5-keto-D-gluconic acid (R08503, EC 5.3.1.30). Catalysed by 5-deoxy-glucuronate isomerase: iolB (ERJ70_07435).
* Links Menaquinol and Menaquinone. 2 Menaquinol + Oxygen + n H+ <=> 2 Menaquinone + 2 H2O + n H+ (R09492, EC 7.1.1.5). Catalysed by cytochrome aa3-600 menaquinol oxidase subunit II: qoxA (ERJ70_05395); cytochrome aa3-600 menaquinol oxidase subunit I: qoxB (ERJ70_05390), ERJ70_17490; cytochrome aa3-600 menaquinol oxidase subunit III: qoxC (ERJ70_05385); cytochrome aa3-600 menaquinol oxidase subunit IV: qoxD (ERJ70_05380).
* Menaquinone <=> Menaquinol. Menaquinone + H+ + NADH <=> Menaquinol + NAD+ (R02964, EC 1.6.5.2). Catalysed by NAD(P)H dehydrogenase (quinone): wrbA (ERJ70_04335).
* 2-Polyprenyl-6-methoxy-1,4-benzoquinone <=> 2-Polyprenyl-3-methyl-6-methoxy-1,4-benzoquinone. 2-Polyprenyl-6-methoxy-1,4-benzoquinone + S-Adenosyl-L-methionine <=> 2-Polyprenyl-3-methyl-6-methoxy-1,4-benzoquinone + S-Adenosyl-L-homocysteine (R08774). Catalysed by demethylmenaquinone methyltransferase / 2-methoxy-6-polyprenyl-1,4-benzoquinol methylase: menG.
* Links Ubiquinol and Ubiquinone. 2 Ubiquinol + Oxygen + 4 H+ <=> 2 Ubiquinone + 2 H2O + 4 H+ (R11325, EC 7.1.1.7). Catalysed by cytochrome bd ubiquinol oxidase subunit I: ERJ70_07760, ERJ70_08115; cytochrome bd ubiquinol oxidase subunit II: ERJ70_07765, ERJ70_08120.
* L-Homocysteine <=> Hydrogen sulfide. L-Homocysteine + H2O <=> Hydrogen sulfide + Ammonia + 2-Oxobutanoate (R01283, EC 4.4.1.2). Catalysed by cystathionine gamma-lyase / homocysteine desulfhydrase: ERJ70_04085.
* meso-2,6-Diaminoheptanedioate <=> UDP-N-acetylmuramoyl-L-alanyl-gamma-D-glutamyl-meso-2,6-diaminopimelate. ATP + UDP-N-acetylmuramoyl-L-alanyl-D-glutamate + meso-2,6-Diaminoheptanedioate <=> ADP + Orthophosphate + UDP-N-acetylmuramoyl-L-alanyl-gamma-D-glutamyl-meso-2,6-diaminopimelate (R02788, EC 6.3.2.13). Catalysed by UDP-N-acetylmuramoyl-L-alanyl-D-glutamate--2,6-diaminopimelate ligase: ERJ70_08445, ERJ70_09830.
* UDP-N-acetylmuramoyl-L-alanyl-gamma-D-glutamyl-meso-2,6-diaminopimelate <=> UDP-N-acetylmuramoyl-L-alanyl-D-glutamyl-6-carboxy-L-lysyl-D-alanyl-D-alanine. ATP + UDP-N-acetylmuramoyl-L-alanyl-gamma-D-glutamyl-meso-2,6-diaminopimelate + D-Alanyl-D-alanine <=> ADP + Orthophosphate + UDP-N-acetylmuramoyl-L-alanyl-D-glutamyl-6-carboxy-L-lysyl-D-alanyl-D-alanine (R04617, EC 6.3.2.10). Catalysed by UDP-N-acetylmuramoyl-tripeptide--D-alanyl-D-alanine ligase: murF (ERJ70_08450).
* UDP-N-acetylmuramoyl-L-alanyl-D-glutamyl-6-carboxy-L-lysyl-D-alanyl-D-alanine <=> Undecaprenyl-diphospho-N-acetylmuramoyl-L-alanyl-D-glutamyl-meso-2,6-diaminopimeloyl-D-alanyl-D-alanine. UDP-N-acetylmuramoyl-L-alanyl-D-glutamyl-6-carboxy-L-lysyl-D-alanyl-D-alanine + di-trans,poly-cis-Undecaprenyl phosphate <=> UMP + Undecaprenyl-diphospho-N-acetylmuramoyl-L-alanyl-D-glutamyl-meso-2,6-diaminopimeloyl-D-alanyl-D-alanine (R05630, EC 2.7.8.13). Catalysed by phospho-N-acetylmuramoyl-pentapeptide-transferase: ERJ70_08455.
* Undecaprenyl-diphospho-N-acetylmuramoyl-L-alanyl-D-glutamyl-meso-2,6-diaminopimeloyl-D-alanyl-D-alanine <=> Undecaprenyl-diphospho-N-acetylmuramoyl-(N-acetylglucosamine)-L-alanyl-D-glutamyl-meso-2,6-diaminopimeloyl-D-alanyl-D-alanine. Undecaprenyl-diphospho-N-acetylmuramoyl-L-alanyl-D-glutamyl-meso-2,6-diaminopimeloyl-D-alanyl-D-alanine + UDP-N-acetyl-alpha-D-glucosamine <=> Undecaprenyl-diphospho-N-acetylmuramoyl-(N-acetylglucosamine)-L-alanyl-D-glutamyl-meso-2,6-diaminopimeloyl-D-alanyl-D-alanine + UDP (R05032, EC 2.4.1.227). Catalysed by UDP-N-acetylglucosamine--N-acetylmuramyl-(pentapeptide) pyrophosphoryl-undecaprenol N-acetylglucosamine transferase: ERJ70_03940.
* Sucrose <=> D-Glucose + D-Fructose. Sucrose + H2O <=> D-Fructose + D-Glucose (R00801, EC 3.2.1.10, 3.2.1.20). Catalysed by oligo-1,6-glucosidase: ERJ70_15440; alpha-glucosidase: ERJ70_03820.
* alpha,alpha-Trehalose <=> D-Glucose. alpha,alpha-Trehalose + Orthophosphate <=> D-Glucose + beta-D-Glucose 1-phosphate (R02727, EC 2.4.1.64). Catalysed by alpha,alpha-trehalose phosphorylase: ERJ70_16060, ERJ70_17520.
* UDP-glucose <=> alpha,alpha'-Trehalose 6-phosphate. UDP-glucose + alpha-D-Glucose 6-phosphate <=> UDP + alpha,alpha'-Trehalose 6-phosphate (R02737, EC 2.4.1.15). Catalysed by trehalose 6-phosphate synthase: ERJ70_02550.
* Cellobiose <=> D-Glucose. Cellobiose + H2O <=> 2 D-Glucose (R00306, EC 3.2.1.21). Catalysed by beta-glucosidase: ERJ70_03455, bglX; beta-glucosidase: ERJ70_14785.
* Cellodextrin <=> Cellobiose. Cellodextrin + (n-2) H2O <=> (n-2) D-Glucose + Cellobiose (R02887, EC 3.2.1.21). Catalysed by beta-glucosidase: ERJ70_03455, bglX; beta-glucosidase: ERJ70_14785.
* beta-D-Glucoside <=> D-Glucose. beta-D-Glucoside + H2O <=> D-Glucose + ROH (R03527, EC 3.2.1.21). Catalysed by beta-glucosidase: ERJ70_03455, bglX; beta-glucosidase: ERJ70_14785.
* D-Glucuronolactone <=> D-Glucarate. D-Glucuronolactone + NAD+ + 2 H2O <=> D-Glucarate + NADH + H+ (R02957, EC 1.2.1.3). Catalysed by aldehyde dehydrogenase (NAD+): ERJ70_18935.
* L-Xylulose <=> L-Xylulose 1-phosphate. ATP + L-Xylulose <=> ADP + L-Xylulose 1-phosphate (R01902, EC 2.7.1.5). Catalysed by rhamnulokinase: rhaB (ERJ70_15155).
* L-Arabinose <=> L-Ribulose (R01761, EC 5.3.1.4). Catalysed by L-arabinose isomerase: araA (ERJ70_18130).
* O-Succinyl-L-homoserine <=> 2-Oxobutanoate. O-Succinyl-L-homoserine + H2O <=> 2-Oxobutanoate + Succinate + Ammonia (R00999, EC 2.5.1.48). Catalysed by cystathionine gamma-synthase: ERJ70_18305.
* O-Succinyl-L-homoserine <=> L-Homocysteine. O-Succinyl-L-homoserine + Hydrogen sulfide <=> L-Homocysteine + Succinate (R01288, EC 2.5.1.48). Catalysed by cystathionine gamma-synthase: ERJ70_18305.
* Indole-3-acetaldehyde <=> Indole-3-acetate. Indole-3-acetaldehyde + NAD+ + H2O <=> Indole-3-acetate + NADH + H+ (R02678, EC 1.2.1.3). Catalysed by aldehyde dehydrogenase (NAD+): ERJ70_18935.
* L-Tryptophan <=> Indolepyruvate. L-Tryptophan + H2O + Oxygen <=> Indolepyruvate + Ammonia + Hydrogen peroxide (R00677, EC 1.4.3.2). Catalysed by L-amino-acid oxidase: ERJ70_00655.
* (Indol-3-yl)acetamide <=> Indole-3-acetate. (Indol-3-yl)acetamide + H2O <=> Indole-3-acetate + Ammonia (R03096, EC 3.5.1.4). Catalysed by amidase: ERJ70_18345.
* L-Formylkynurenine <=> Formylanthranilate. L-Formylkynurenine + H2O <=> Formylanthranilate + L-Alanine (R03936, EC 3.7.1.3). Catalysed by kynureninase: kynU.
* Formylanthranilate <=> Anthranilate. Formylanthranilate + H2O <=> Formate + Anthranilate (R00988, EC 3.5.1.9). Catalysed by arylformamidase: kynB.
* Anthranilate <=> L-Kynurenine. L-Kynurenine + H2O <=> Anthranilate + L-Alanine (R00987, EC 3.7.1.3). Catalysed by kynureninase: kynU.
* 3-Hydroxyanthranilate <=> Cinnavalininate. 2 3-Hydroxyanthranilate + 4 Oxygen <=> Cinnavalininate + 2 Superoxide + 2 Hydrogen peroxide + 2 H+ (R02670, EC 1.11.1.6). Catalysed by catalase: ERJ70_00820, ERJ70_03315, ERJ70_15775, ERJ70_18390.
* Nicotinate D-ribonucleotide <=> Nicotinate. Nicotinate D-ribonucleotide + Diphosphate + ADP + Orthophosphate <=> Nicotinate + 5-Phospho-alpha-D-ribose 1-diphosphate + ATP + H2O + H+ (R01724, EC 6.3.4.21). Catalysed by nicotinate phosphoribosyltransferase: ERJ70_12850.
* Nicotinate D-ribonucleotide <=> Nicotinate D-ribonucleoside. Nicotinate D-ribonucleotide + H2O <=> Nicotinate D-ribonucleoside + Orthophosphate (R03346, EC 3.1.3.5). Catalysed by 5'-nucleotidase: ERJ70_16640.
* Nicotinate D-ribonucleoside <=> Nicotinate. Nicotinate D-ribonucleoside + Orthophosphate <=> Nicotinate + alpha-D-Ribose 1-phosphate + H+ (R02295, EC 2.4.2.1). Catalysed by purine-nucleoside phosphorylase: ERJ70_10645; purine-nucleoside phosphorylase: deoD.
* NAD+ <=> NADP+. ATP + NAD+ <=> ADP + NADP+ (R00104, EC 2.7.1.23). Catalysed by NAD+ kinase: ERJ70_04940, ERJ70_12730.
* NAD+ <=> Nicotinamide. NAD+ + Histone N6-acetyl-L-lysine + H2O <=> Nicotinamide + Histone-L-lysine + O-Acetyl-ADP-ribose + H+ (R10633, EC 2.3.1.286). Catalysed by NAD-dependent protein deacetylase/lipoamidase: ERJ70_18120.
* NAD+ <=> Nicotinamide. NAD+ + Protein N6-acetyl-L-lysine + H2O <=> Nicotinamide + Protein lysine + O-Acetyl-ADP-ribose + H+ (R10634, EC 2.3.1.286). Catalysed by NAD-dependent protein deacetylase/lipoamidase: ERJ70_18120.
* dGDP <=> dGTP. dGTP + Pyruvate <=> dGDP + Phosphoenolpyruvate (R01858, EC 2.7.1.40). Catalysed by pyruvate kinase: pyk.
* dGDP <=> dGMP. ATP + dGMP <=> ADP + dGDP (R02090, EC 2.7.4.8). Catalysed by guanylate kinase: ERJ70_08645.
* dCDP <=> dCMP. ATP + dCMP <=> ADP + dCDP (R01665, EC 2.7.4.25). Catalysed by CMP/dCMP kinase: ERJ70_10385.
* 4-Methyl-2-oxopentanoate <=> L-Leucine. L-Leucine + H2O + NAD+ <=> 4-Methyl-2-oxopentanoate + Ammonia + NADH + H+ (R01088, EC 1.4.1.9). Catalysed by leucine dehydrogenase: ERJ70_10965.
* Links Enzyme N6-(lipoyl)lysine + 4-Methyl-2-oxopentanoate and [Dihydrolipoyllysine-residue (2-methylpropanoyl)transferase] S-(3-methylbutanoyl)dihydrolipoyllysine. 4-Methyl-2-oxopentanoate + Enzyme N6-(lipoyl)lysine <=> [Dihydrolipoyllysine-residue (2-methylpropanoyl)transferase] S-(3-methylbutanoyl)dihydrolipoyllysine + CO2 (R01702, EC 1.2.4.4). Catalysed by 2-oxoisovalerate dehydrogenase E1 component subunit alpha: ERJ70_10950; 2-oxoisovalerate dehydrogenase E1 component subunit beta: ERJ70_10945.
* L-Alanine <=> Pyruvate. L-Alanine + NAD+ + H2O <=> Pyruvate + Ammonia + NADH + H+ (R00396, EC 1.4.1.1). Catalysed by alanine dehydrogenase: ald (ERJ70_12685).
* L-Alanine <=> D-Alanine (R00401, EC 5.1.1.1). Catalysed by alanine racemase: ERJ70_01565.
* 2,3-Dihydroxytoluene <=> 2-Hydroxy-6-keto-2,4-heptadienoate. 2,3-Dihydroxytoluene + Oxygen <=> 2-Hydroxy-6-keto-2,4-heptadienoate (R04089, EC 1.13.11.2). Catalysed by catechol 2,3-dioxygenase: ERJ70_17665.
* N(omega)-Hydroxyarginine <=> Nitric oxide. 2 N(omega)-Hydroxyarginine + Reduced flavodoxin + 2 Oxygen <=> 2 L-Citrulline + 2 Nitric oxide + Oxidized flavodoxin + 2 H2O (R11713, EC 1.14.14.47). Catalysed by nitric-oxide synthase, bacterial: ERJ70_06865.
* 4-Guanidinobutanamide <=> 4-Guanidinobutanoate. 4-Guanidinobutanamide + H2O <=> 4-Guanidinobutanoate + Ammonia (R03180, EC 3.5.1.4). Catalysed by amidase: ERJ70_18345.
* L-Arginine <=> D-Arginine (R00567, EC 5.1.1.10). Catalysed by amino-acid racemase: ERJ70_02335.
* D-Arginine <=> 5-Guanidino-2-oxopentanoate. D-Arginine + 2-Oxo acid <=> 5-Guanidino-2-oxopentanoate + D-Amino acid (R02924, EC 2.6.1.21). Catalysed by D-alanine transaminase: dat.
* L-Arginine <=> N(omega)-Hydroxyarginine. 2 L-Arginine + 2 Reduced flavodoxin + 2 Oxygen <=> 2 N(omega)-Hydroxyarginine + 2 Oxidized flavodoxin + 2 H2O (R11712, EC 1.14.14.47). Catalysed by nitric-oxide synthase, bacterial: ERJ70_06865.
* L-Citrulline <=> L-Arginine. 2 L-Arginine + 3 Reduced flavodoxin + 4 Oxygen <=> 2 L-Citrulline + 2 Nitric oxide + 3 Oxidized flavodoxin + 4 H2O (R11711, EC 1.14.14.47). Catalysed by nitric-oxide synthase, bacterial: ERJ70_06865.
* Indole <=> L-Tryptophan. L-Serine + Indole <=> L-Tryptophan + H2O (R00674, EC 4.2.1.20). Catalysed by tryptophan synthase alpha chain: ERJ70_17895; tryptophan synthase beta chain: trpB.
* D-Gluconic acid <=> 6-Phospho-D-gluconate. ATP + D-Gluconic acid <=> ADP + 6-Phospho-D-gluconate (R01737, EC 2.7.1.12). Catalysed by gluconokinase: gntK (ERJ70_14945).
* 2-Dehydro-3-deoxy-D-gluconate <=> (4S)-4,6-Dihydroxy-2,5-dioxohexanoate. 2-Dehydro-3-deoxy-D-gluconate + NAD+ <=> (4S)-4,6-Dihydroxy-2,5-dioxohexanoate + NADH + H+ (R01542, EC 1.1.1.127). Catalysed by 2-dehydro-3-deoxy-D-gluconate 5-dehydrogenase: kduD (ERJ70_07520).
* O-Phospho-L-serine <=> L-Cysteine. O-Phospho-L-serine + Hydrogen sulfide <=> L-Cysteine + Orthophosphate (R07274, EC 2.5.1.47). Catalysed by cysteine synthase: cysK.
* Thiamine <=> 5-(2-Hydroxyethyl)-4-methylthiazole + 4-Amino-5-hydroxymethyl-2-methylpyrimidine. Thiamine + H2O <=> 4-Amino-5-hydroxymethyl-2-methylpyrimidine + 5-(2-Hydroxyethyl)-4-methylthiazole + H+ (R02133, EC 3.5.99.2). Catalysed by thiaminase (transcriptional activator TenA): tenA (ERJ70_01035).
* 4-Amino-5-aminomethyl-2-methylpyrimidine <=> 4-Amino-5-hydroxymethyl-2-methylpyrimidine. 4-Amino-5-aminomethyl-2-methylpyrimidine + H2O <=> 4-Amino-5-hydroxymethyl-2-methylpyrimidine + Ammonia (R09993, EC 3.5.99.2). Catalysed by thiaminase (transcriptional activator TenA): tenA.
* Thymine <=> Thymidine. Thymidine + Orthophosphate <=> Thymine + 2-Deoxy-D-ribose 1-phosphate (R01570, EC 2.4.2.2). Catalysed by pyrimidine-nucleoside phosphorylase: ERJ70_10640.
* Thymidine <=> dTMP. ATP + Thymidine <=> ADP + dTMP (R01567, EC 2.7.1.21). Catalysed by thymidine kinase: ERJ70_17260.
* dTTP <=> dTMP. dTTP + H2O <=> dTMP + Diphosphate (R11323, EC 3.6.1.-). Catalysed by nucleoside triphosphate pyrophosphatase: ERJ70_12060.
* Thymidine <=> dTMP. dTMP + H2O <=> Thymidine + Orthophosphate (R01569, EC 3.1.3.5). Catalysed by 5'-nucleotidase: ERJ70_16640.
* Coenzyme F420 <=> Coenzyme F420-3. ATP + Coenzyme F420 + L-Glutamate <=> ADP + Coenzyme F420-3 + Orthophosphate (R09401, EC 6.3.2.32). Catalysed by gamma-F420-2:alpha-L-glutamate ligase: ERJ70_12135.
* 3-Hydroxypimeloyl-CoA <=> 3-Oxopimeloyl-CoA. 3-Hydroxypimeloyl-CoA + NAD+ <=> 3-Oxopimeloyl-CoA + NADH + H+ (R05305, EC 1.1.1.35). Catalysed by 3-hydroxyacyl-CoA dehydrogenase: ERJ70_13535.
* 3-Oxopimeloyl-CoA <=> Glutaryl-CoA. 3-Oxopimeloyl-CoA + CoA <=> Glutaryl-CoA + Acetyl-CoA (R05586, EC 2.3.1.16). Catalysed by acetyl-CoA acyltransferase: ERJ70_13530.
* Biotin <=> Biotinyl-5'-AMP. ATP + Biotin <=> Diphosphate + Biotinyl-5'-AMP (R01074, EC 6.3.4.15). Catalysed by BirA family transcriptional regulator, biotin operon repressor / biotin---[acetyl-CoA-carboxylase] ligase: ERJ70_10185.
* Biotinyl-5'-AMP <=> Holo-[carboxylase]. Biotinyl-5'-AMP + Apo-[carboxylase] <=> AMP + Holo-[carboxylase] (R05145, EC 6.3.4.15). Catalysed by BirA family transcriptional regulator, biotin operon repressor / biotin---[acetyl-CoA-carboxylase] ligase: ERJ70_10185.
* HCO3- <=> CO2. HCO3- + H+ <=> CO2 + H2O (R10092, EC 4.2.1.1). Catalysed by carbonic anhydrase: ERJ70_04000, ERJ70_05895; carbonic anhydrase: ERJ70_13040.
* Starch <=> Dextrin. Starch <=> Dextrin + Maltose (R02112, EC 3.2.1.133). Catalysed by cyclomaltodextrinase / maltogenic alpha-amylase / neopullulanase: ERJ70_03800.
* Cyclomaltodextrin <=> Maltodextrin. Cyclomaltodextrin + H2O <=> Maltodextrin (R03122, EC 3.2.1.54). Catalysed by cyclomaltodextrinase / maltogenic alpha-amylase / neopullulanase: ERJ70_03800.
* Maltodextrin <=> Maltose. Maltodextrin + H2O <=> Maltose (R11262, EC 3.2.1.133). Catalysed by cyclomaltodextrinase / maltogenic alpha-amylase / neopullulanase: ERJ70_03800.
* Maltose <=> D-Glucose. Maltose + H2O <=> 2 D-Glucose (R00028, EC 3.2.1.20). Catalysed by alpha-glucosidase: ERJ70_03820.
* Tetrahydrobiopterin <=> 7,8-Dihydrobiopterin. Tetrahydrobiopterin + NADP+ <=> 7,8-Dihydrobiopterin + NADPH + H+ (R11765, EC 1.5.1.3). Catalysed by dihydrofolate reductase: ERJ70_10000.
* Naringenin <=> Naringenin 7-O-beta-D-glucoside. Naringenin 7-O-beta-D-glucoside + H2O <=> Naringenin + beta-D-Glucose (R13081, EC 3.2.1.21). Catalysed by beta-glucosidase: ERJ70_03455, bglX; beta-glucosidase: ERJ70_14785.
* (2S)-3-Sulfolactaldehyde <=> (S)-3-Sulfolactate. (2S)-3-Sulfolactaldehyde + NAD+ + H2O <=> (S)-3-Sulfolactate + NADH + H+ (R11677, EC 1.2.1.97). Catalysed by 3-sulfolactaldehyde dehydrogenase: ERJ70_03930.
* Ectoine <=> 5-Hydroxyectoine. Ectoine + 2-Oxoglutarate + Oxygen <=> 5-Hydroxyectoine + Succinate + CO2 (R08050, EC 1.14.11.55). Catalysed by ectoine hydroxylase: thpD (ERJ70_02585).
* (S)-4-Hydroxymandelonitrile <=> Dhurrin. Dhurrin + H2O <=> (S)-4-Hydroxymandelonitrile + beta-D-Glucose (R10035, EC 3.2.1.21). Catalysed by beta-glucosidase: ERJ70_03455, bglX; beta-glucosidase: ERJ70_14785.
* Reduced FMN <=> FMN. Reduced FMN + NADP+ <=> FMN + NADPH + H+ (R05706, EC 1.5.1.38). Catalysed by FMN reductase: ERJ70_03760, ERJ70_05240, ssuE.
* L-Ribulose 5-phosphate <=> L-Ribulose. ATP + L-Ribulose <=> ADP + L-Ribulose 5-phosphate (R02439, EC 2.7.1.16). Catalysed by L-ribulokinase: ERJ70_15160, ERJ70_18135.
* S-(Hydroxymethyl)glutathione <=> S-Formylglutathione. S-(Hydroxymethyl)glutathione + NAD+ <=> S-Formylglutathione + NADH + H+ (R06983, EC 1.1.1.284). Catalysed by S-(hydroxymethyl)glutathione dehydrogenase / alcohol dehydrogenase: ERJ70_00895, ERJ70_06605, ERJ70_15630.
* Molybdoenzyme molybdenum cofactor <=> Guanylyl molybdenum cofactor. Molybdoenzyme molybdenum cofactor + GTP <=> Guanylyl molybdenum cofactor + Diphosphate (R11581, EC 2.7.7.77). Catalysed by molybdenum cofactor guanylyltransferase: ERJ70_06175.
* 5-Oxoproline <=> L-Glutamate. ATP + 5-Oxoproline + 2 H2O <=> ADP + Orthophosphate + L-Glutamate (R00251, EC 3.5.2.9). Catalysed by 5-oxoprolinase (ATP-hydrolysing) subunit A: pxpA (ERJ70_14770).
* Propanoate <=> Propanoyl-CoA. ATP + Propanoate + CoA <=> AMP + Diphosphate + Propanoyl-CoA (R00925, EC 6.2.1.1). Catalysed by acetyl-CoA synthetase: ERJ70_02815, ERJ70_09600, acsA.
* Propanoate <=> Propanoyl phosphate. ATP + Propanoate <=> ADP + Propanoyl phosphate (R01353, EC 2.7.2.1). Catalysed by acetate kinase: ERJ70_12705.
* D-Tagatose 6-phosphate <=> D-Tagatose 1,6-bisphosphate. D-Tagatose 6-phosphate + ATP <=> D-Tagatose 1,6-bisphosphate + ADP (R03236, EC 2.7.1.11). Catalysed by 6-phosphofructokinase 1: pfkA.
* D-Tagatose 1,6-bisphosphate <=> D-Glyceraldehyde 3-phosphate. D-Tagatose 1,6-bisphosphate <=> Glycerone phosphate + D-Glyceraldehyde 3-phosphate (R01069, EC 4.1.2.40). Catalysed by tagatose 1,6-diphosphate aldolase GatY/KbaY: ERJ70_07295.
* D-Tagatose 6-phosphate <=> D-Tagatose 1,6-bisphosphate. CTP + D-Tagatose 6-phosphate <=> CDP + D-Tagatose 1,6-bisphosphate (R03237, EC 2.7.1.11). Catalysed by 6-phosphofructokinase 1: pfkA.
* D-Tagatose 6-phosphate <=> D-Tagatose 1,6-bisphosphate. UTP + D-Tagatose 6-phosphate <=> UDP + D-Tagatose 1,6-bisphosphate (R03238, EC 2.7.1.11). Catalysed by 6-phosphofructokinase 1: pfkA.
* D-Tagatose 6-phosphate <=> D-Tagatose 1,6-bisphosphate. ITP + D-Tagatose 6-phosphate <=> IDP + D-Tagatose 1,6-bisphosphate (R03239, EC 2.7.1.11). Catalysed by 6-phosphofructokinase 1: pfkA.
* myo-Inositol 4-phosphate <=> myo-Inositol. myo-Inositol 4-phosphate + H2O <=> myo-Inositol + Orthophosphate (R01186, EC 3.1.3.25). Catalysed by myo-inositol-1(or 4)-monophosphatase: ERJ70_08215.
* Glycerone <=> Glycerone phosphate. Phosphoenolpyruvate + Glycerone <=> Pyruvate + Glycerone phosphate (R01012, EC 2.7.1.121). Catalysed by phosphoenolpyruvate---glycerone phosphotransferase subunit DhaK: dhaK (ERJ70_14990); phosphoenolpyruvate---glycerone phosphotransferase subunit DhaL: dhaL (ERJ70_14985); phosphoenolpyruvate---glycerone phosphotransferase subunit DhaM: dhaM (ERJ70_14980).
* 4-Aminobutyraldehyde <=> 4-Aminobutanoate. 4-Aminobutyraldehyde + NADP+ + H2O <=> 4-Aminobutanoate + NADPH + H+ (R01986, EC 1.2.1.3). Catalysed by aldehyde dehydrogenase (NAD+): ERJ70_18935.
* 4-Aminobutyraldehyde <=> 4-Aminobutanoate. 4-Aminobutyraldehyde + NAD+ + H2O <=> 4-Aminobutanoate + NADH + H+ (R02549, EC 1.2.1.3). Catalysed by aldehyde dehydrogenase (NAD+): ERJ70_18935.
* 5-Hydroxy-N-formylkynurenine <=> 5-Hydroxykynurenine. 5-Hydroxy-N-formylkynurenine + H2O <=> 5-Hydroxykynurenine + Formate (R04911, EC 3.5.1.9). Catalysed by arylformamidase: kynB.
* 3,4-Dihydroxymandelaldehyde <=> 3,4-Dihydroxyphenylethyleneglycol. 3,4-Dihydroxyphenylethyleneglycol + NAD+ <=> 3,4-Dihydroxymandelaldehyde + NADH + H+ (R04880, EC 1.1.1.1). Catalysed by S-(hydroxymethyl)glutathione dehydrogenase / alcohol dehydrogenase: ERJ70_00895, ERJ70_06605, ERJ70_15630.
* Creatinine <=> Creatine. Creatinine + H2O <=> Creatine (R01884, EC 3.5.2.10). Catalysed by creatinine amidohydrolase: ERJ70_15940.
* L-Glutamate 5-semialdehyde <=> L-Glutamate. L-Glutamate 5-semialdehyde + NAD+ + H2O <=> L-Glutamate + NADH + H+ (R00245, EC 1.2.1.88). Catalysed by 1-pyrroline-5-carboxylate dehydrogenase: pruA.
* 3'-Phosphoadenylyl sulfate <=> Adenylyl sulfate. 3'-Phosphoadenylyl sulfate + H2O <=> Adenylyl sulfate + Orthophosphate (R00508, EC 3.1.3.7). Catalysed by bifunctional oligoribonuclease and PAP phosphatase NrnA: ERJ70_12630.
* Galactitol <=> Galactitol 1-phosphate. Galactitol + Protein N(pi)-phospho-L-histidine <=> Galactitol 1-phosphate + Protein histidine (R05570, EC 2.7.1.200). Catalysed by galactitol PTS system EIIA component: ERJ70_01990; galactitol PTS system EIIB component: ERJ70_01995; galactitol PTS system EIIC component: ERJ70_02000.
* D-Galactose <=> D-Tagatose (R13545, EC 5.3.1.4). Catalysed by L-arabinose isomerase: araA.
* Arabinan <=> L-Arabinose. Arabinan + H2O <=> Arabinan + L-Arabinose (R01762, EC 3.2.1.55). Catalysed by alpha-L-arabinofuranosidase: ERJ70_01120, ERJ70_01140.
* Lactose <=> alpha-D-Glucose + D-Galactose. Lactose + H2O <=> alpha-D-Glucose + D-Galactose (R01678, EC 3.2.1.23). Catalysed by beta-galactosidase: ERJ70_07340, ERJ70_15770.
* Raffinose <=> Sucrose. Raffinose + H2O <=> D-Galactose + Sucrose (R01103, EC 3.2.1.22). Catalysed by alpha-galactosidase: ERJ70_07300.
* Melibiose <=> D-Glucose. Melibiose + H2O <=> D-Galactose + D-Glucose (R01101, EC 3.2.1.22). Catalysed by alpha-galactosidase: ERJ70_07300.
* D-Gal alpha 1->6D-Gal alpha 1->6D-Glucose <=> D-Galactose. D-Gal alpha 1->6D-Gal alpha 1->6D-Glucose + H2O <=> D-Galactose + Melibiose (R05549, EC 3.2.1.22). Catalysed by alpha-galactosidase: ERJ70_07300.
* Raffinose <=> Stachyose. Stachyose + H2O <=> Raffinose + D-Galactose (R03634, EC 3.2.1.22). Catalysed by alpha-galactosidase: ERJ70_07300.
* sn-Glycerol 3-phosphate <=> Glycerone phosphate. sn-Glycerol 3-phosphate + NAD+ <=> Glycerone phosphate + NADH + H+ (R00842, EC 1.1.1.94). Catalysed by glycerol-3-phosphate dehydrogenase (NAD(P)+): ERJ70_10345.
* sn-Glycerol 3-phosphate <=> Glycerone phosphate. sn-Glycerol 3-phosphate + NADP+ <=> Glycerone phosphate + NADPH + H+ (R00844, EC 1.1.1.94). Catalysed by glycerol-3-phosphate dehydrogenase (NAD(P)+): ERJ70_10345.
* sn-Glycerol 3-phosphate <=> Glycerol. ATP + Glycerol <=> ADP + sn-Glycerol 3-phosphate (R00847, EC 2.7.1.30). Catalysed by glycerol kinase: glpK (ERJ70_14195), glpK (ERJ70_14995).
* sn-Glycerol 3-phosphate <=> Glycerone phosphate. sn-Glycerol 3-phosphate + FAD <=> Glycerone phosphate + FADH2 (R00848, EC 1.1.5.3). Catalysed by glycerol-3-phosphate dehydrogenase: ERJ70_14190.
* sn-Glycerol 3-phosphate <=> 1-Acyl-sn-glycerol 3-phosphate. Acyl phosphate + sn-Glycerol 3-phosphate <=> 1-Acyl-sn-glycerol 3-phosphate + Orthophosphate (R12241, EC 2.3.1.275). Catalysed by acyl phosphate:glycerol-3-phosphate acyltransferase: plsY (ERJ70_09540).
* 1,2-Diacyl-sn-glycerol <=> Phosphatidate. ATP + 1,2-Diacyl-sn-glycerol <=> ADP + Phosphatidate (R02240, EC 2.7.1.107). Catalysed by diacylglycerol kinase (ATP): ERJ70_02245.
* 1,2-Diacyl-sn-glycerol <=> 3-D-Glucosyl-1,2-diacylglycerol. UDP-glucose + 1,2-Diacyl-sn-glycerol <=> UDP + 3-D-Glucosyl-1,2-diacylglycerol (R02689, EC 2.4.1.315). Catalysed by processive 1,2-diacylglycerol beta-glucosyltransferase: ERJ70_06035.
* 3-D-Glucosyl-1,2-diacylglycerol <=> Diglucosyldiacylglycerol. 3-D-Glucosyl-1,2-diacylglycerol + UDP-glucose <=> Diglucosyldiacylglycerol + UDP (R04377, EC 2.4.1.315). Catalysed by processive 1,2-diacylglycerol beta-glucosyltransferase: ERJ70_06035.
* Diglucosyldiacylglycerol <=> Glycerophosphoglycoglycerolipid. Phosphatidylglycerol + Diglucosyldiacylglycerol <=> 1,2-Diacyl-sn-glycerol + Glycerophosphoglycoglycerolipid (R05081, EC 2.7.8.20). Catalysed by lipoteichoic acid synthase: ERJ70_11250.
* alpha-Kojibiosyldiacylglycerol <=> Glycerophosphoglycoglycerolipid. Phosphatidylglycerol + alpha-Kojibiosyldiacylglycerol <=> 1,2-Diacyl-sn-glycerol + Glycerophosphoglycoglycerolipid (R10849, EC 2.7.8.20). Catalysed by lipoteichoic acid synthase: ERJ70_11250.
* N-Acetyl-D-glucosamine 6-phosphate <=> D-Glucosamine 6-phosphate. N-Acetyl-D-glucosamine 6-phosphate + H2O <=> D-Glucosamine 6-phosphate + Acetate (R02059, EC 3.5.1.25). Catalysed by N-acetylglucosamine-6-phosphate deacetylase: nagA (ERJ70_14520).
* N-Acetyl-D-glucosamine 6-phosphate <=> N-Acetylmuramic acid 6-phosphate. (R)-Lactate + N-Acetyl-D-glucosamine 6-phosphate <=> N-Acetylmuramic acid 6-phosphate + H2O (R08555, EC 4.2.1.126). Catalysed by N-acetylmuramic acid 6-phosphate etherase: murQ (ERJ70_14630), murQ (ERJ70_15230).
* Lactosylceramide <=> Globotriaosylceramide. H2O + Globotriaosylceramide <=> D-Galactose + Lactosylceramide (R05961, EC 3.2.1.22). Catalysed by alpha-galactosidase: ERJ70_07300.
* Pectate <=> 4-(4-Deoxy-alpha-D-gluc-4-enuronosyl)-D-galacturonate. Pectate <=> 4-(4-Deoxy-alpha-D-gluc-4-enuronosyl)-D-galacturonate + Pectate (R02361, EC 4.2.2.9). Catalysed by pectate disaccharide-lyase: ERJ70_07430.
